Tyrosine metabolism in Ehrlichia chaffeensis str. Jax
Subsystem of 1249652.3 (emmamglass/PATHGENN), a genome-scale metabolic model of Ehrlichia chaffeensis str. Jax. It holds 3 reactions and 1 gene.
The model file names no subsystems; reactions are grouped by the subsystem or pathway that their identifiers have in BiGG, VMH, KEGG or MetaCyc, so a group may be only a fragment of its pathway.
The model names genes by KEGG entries, such as myt:MYE_00095. These are probably homologs, not this organism's own genes.

reaction | equation | compartment | EC | gene rule | PMID
3,4-Dihydroxyphenylglycolaldehyde Reductase | 3,4-Dihydroxymandelaldehyde + NADH + H+ <=> 3,4-Dihydroxyphenylethyleneglycol + NAD | cytosol | 1.1.1.1 | myt:MYE_00095 | -
1,2-Benzenediol:oxygen oxidoreductase | 2 L-Tyrosine + O2 => 2 L-Dopa | cytosol | 1.10.3.1 | - | -
3,4-Dihydroxy-L-Phenylalanine:Oxygen Oxidoreductase | 2 L-Dopa + O2 => 2 Dopaquinone + 2 H2O | cytosol | 1.10.3.1 | - | -